Amino sugar and nucleotide sugar metabolism in an organism or community that the file does not name
Subsystem of matlab_r5 (LabFisUFV/lista-GEM), a genome-scale metabolic model of an organism or community that the file does not name. It holds 21 reactions and 25 genes.
The model file names no subsystems; reactions are grouped by the subsystem or pathway that their identifiers have in BiGG, VMH, KEGG or MetaCyc, so a group may be only a fragment of its pathway.

1. hexokinase (D-fructose:ATP) (r_0533), EC 2.7.1.1
   ATP + D-fructose -> ADP + D-fructose 6-phosphate + H+  (cytoplasm)
   Genes: ODQ72957.1 or ODQ76220.1 or ODQ72957.1 or ODQ76220.1
   Note: Included by getModelFromHomology

2. glucose-6-phosphate isomerase (r_0467), EC 5.3.1.9
   D-glucose 6-phosphate <-> D-fructose 6-phosphate  (cytoplasm)
   Genes: ODQ75626.1
   Note: Included by getModelFromHomology

3. glutamine-fructose-6-phosphate transaminase (r_0477), EC 2.6.1.16
   D-fructose 6-phosphate + L-glutamine -> alpha-D-glucosamine 6-phosphate + L-glutamate  (cytoplasm)
   Genes: ODQ70385.1 or ODQ70390.1 or ODQ70385.1 or ODQ70390.1
   Note: Included by getModelFromHomology

4. N-acetylglucosamine-6-phosphate synthase (r_0760), EC 2.3.1.4
   acetyl-CoA + alpha-D-glucosamine 6-phosphate <-> CoA + H+ + N-acetyl-D-glucosamine 6-phosphate  (cytoplasm)
   Genes: ODQ68835.1
   Note: Included by getModelFromHomology

5. phosphoacetylglucosamine mutase (r_0882), EC 5.4.2.3
   N-acetyl-D-glucosamine 6-phosphate <-> N-acetyl-alpha-D-glucosamine 1-phosphate  (cytoplasm)
   Genes: ODQ73541.1
   Note: Included by getModelFromHomology

6. UDP-N-acetylglucosamine diphosphorylase (r_1069), EC 2.7.7.23
   H+ + N-acetyl-alpha-D-glucosamine 1-phosphate + UTP <-> diphosphate + UDP-N-acetyl-alpha-D-glucosamine  (cytoplasm)
   Genes: ODQ76721.1
   Note: Included by getModelFromHomology

7. chitin synthase (r_0272), EC 2.4.1.16
   UDP-N-acetyl-alpha-D-glucosamine -> chitin + H+ + UDP  (cytoplasm)
   Genes: ODQ72484.1 or ODQ76739.1 or ODQ76740.1 or ODQ72484.1 or ODQ76739.1 or ODQ76740.1 or ODQ72038.1 or ODQ73676.1 or ODQ74630.1 or ODQ72038.1 or ODQ73676.1 or ODQ74630.1 or ODQ72038.1 or ODQ73676.1 or ODQ74630.1 or ODQ72038.1 or ODQ73676.1 or ODQ74630.1 or ODQ72484.1 or ODQ76739.1 or ODQ76740.1 or ODQ72484.1 or ODQ76739.1 or ODQ76740.1
   Note: Included by getModelFromHomology

8. phosphoglucosamine mutase (r_0890), EC 5.4.2.3
   alpha-D-glucosamine 1-phosphate <-> alpha-D-glucosamine 6-phosphate  (cytoplasm)
   Genes: ODQ73541.1
   Note: Included by getModelFromHomology

9. mannose-6-phosphate isomerase (r_0723), EC 5.3.1.8
   D-mannose 6-phosphate <-> D-fructose 6-phosphate  (cytoplasm)
   Genes: ODQ73549.1
   Note: Included by getModelFromHomology

10. hexokinase (D-glucose:ATP) (r_0534), EC 2.7.1.1, 2.7.1.2
   ATP + D-glucose -> ADP + D-glucose 6-phosphate + H+  (cytoplasm)
   Genes: ODQ72957.1 or ODQ76220.1 or ODQ72957.1 or ODQ76220.1
   Note: Included by getModelFromHomology

11. phosphoglucomutase (r_0888), EC 5.4.2.2
   D-glucose 6-phosphate <-> D-glucose 1-phosphate  (cytoplasm)
   Genes: ODQ72706.1
   Note: Included by getModelFromHomology

12. UDPglucose--hexose-1-phosphate uridylyltransferase (r_1071), EC 2.7.7.12
   alpha-D-galactose 1-phosphate + UDP-D-glucose <-> D-glucose 1-phosphate + UDP-D-galactose  (cytoplasm)
   Genes: ODQ69623.1
   Note: Included by getModelFromHomology

13. UTP-glucose-1-phosphate uridylyltransferase (r_1084), EC 2.7.7.9
   D-glucose 1-phosphate + H+ + UTP <-> diphosphate + UDP-D-glucose  (cytoplasm)
   Genes: ODQ75666.1
   Note: Included by getModelFromHomology

14. UDPglucose 4-epimerase (r_1070), EC 5.1.3.2, 5.1.3.3
   UDP-D-glucose <-> UDP-D-galactose  (cytoplasm)
   Genes: ODQ69622.1
   Note: Included by getModelFromHomology

15. hexokinase (D-mannose:ATP) (r_0535), EC 2.7.1.1
   ATP + D-mannose -> ADP + D-mannose 6-phosphate + H+  (cytoplasm)
   Genes: ODQ72957.1 or ODQ76220.1 or ODQ72957.1 or ODQ76220.1
   Note: Included by getModelFromHomology

16. phosphomannomutase (r_0902), EC 5.4.2.8
   D-mannose 1-phosphate <-> D-mannose 6-phosphate  (cytoplasm)
   Genes: ODQ73238.1
   Note: Included by getModelFromHomology

17. mannose-1-phosphate guanylyltransferase (r_0722), EC 2.7.7.13
   D-mannose 1-phosphate + GTP + H+ -> diphosphate + GDP-alpha-D-mannose  (cytoplasm)
   Genes: ODQ72453.1
   Note: Included by getModelFromHomology

18. phosphopentomutase (r_0907), EC 5.4.2.2, 5.4.2.7
   alpha-D-ribose 1-phosphate(2-) <-> ribose-5-phosphate  (cytoplasm)
   Genes: ODQ73134.1 or ODQ72706.1
   Note: Included by getModelFromHomology

19. ATP:D-glucosamine 6-phosphotransferase (y300072), EC 2.7.1.1
   D-glucosamine + ATP -> ADP + alpha-D-glucosamine 6-phosphate + H+  (cytoplasm)
   Genes: ODQ72957.1 or ODQ76220.1 or ODQ72957.1 or ODQ76220.1
   Note: Included by getModelFromHomology

20. galactokinase (r_0458), EC 2.7.1.6
   ATP + D-galactose -> ADP + alpha-D-galactose 1-phosphate + H+  (cytoplasm)
   Genes: ODQ69624.1 or ODQ69626.1 or ODQ72716.1
   Note: Identified from homology to Yarrowia lipolytica

21. galactose-1-phosphate uridylyltransferase (r_0459), EC 2.7.7.12
   alpha-D-galactose 1-phosphate + H+ + UTP -> diphosphate + UDP-D-galactose  (cytoplasm)
   Genes: ODQ69623.1
   Note: Included by getModelFromHomology